Alanine and aspartate metabolism in Prevotella corporis DSM 18810
Subsystem of AGORA 1.03 Prevotella corporis DSM 18810, a genome-scale metabolic model of Prevotella corporis DSM 18810. It holds 6 reactions and 6 genes.

- L-alanine <-> D-alanine in the cytosol. Alanine Racemase (EC 5.1.1.1), encoded by g.207237.CDS.2337.
- 2 D-alanine + ATP -> ADP + D-Alanyl-D-alanine + H+ + phosphate in the cytosol. D-alanine--D-alanine ligase (EC 6.3.2.4), encoded by unknown gene.
- N-acetyl-L-aspartate(2-) + H2O -> acetate + L-aspartate(1-) in the cytosol. N-Acetyl-L-Aspartate Amidohydrolase (EC 3.5.1.14, 3.5.1.15), encoded by g.207237.CDS.1979.
- L-aspartate(1-) -> Fumarate + Ammonium in the cytosol. L-aspartase (EC 4.3.1.1), encoded by g.207237.CDS.602.
- 2-Oxoglutarate + L-aspartate(1-) <-> L-glutamate(1-) + Oxaloacetate in the cytosol. Aspartate Transaminase (EC 2.6.1.1), encoded by g.207237.CDS.476 or g.207237.CDS.1064.
- L-asparagine + H2O -> L-aspartate(1-) + Ammonium in the cytosol. L-Asparagine Amidohydrolase / Cyanoamino Acid Metabolism / Nitrogen Metabolism Ec:3.5.1.1 Ec:3.5.1.38, encoded by g.207237.CDS.1473.